Metabolic pathways - Corynebacterium phocae (part 2 of 6)
KEGG pathway cpho01100
Organism: Corynebacterium phocae (Prokaryotes > Bacteria > Actinomycetota > Corynebacterium)
The steps and any description are KEGG's general ones. This genome's genes are matched to them by orthology.

## Histidine biosynthesis, PRPP => histidine (module M00026, complete in this genome)
Step 6: D-erythro-1-(Imidazol-4-yl)glycerol 3-phosphate <=> 3-(Imidazol-4-yl)-2-oxopropyl phosphate. D-erythro-1-(Imidazol-4-yl)glycerol 3-phosphate <=> 3-(Imidazol-4-yl)-2-oxopropyl phosphate + H2O (R03457, EC 4.2.1.19). Catalysed by imidazoleglycerol-phosphate dehydratase: CPHO_04475.
Step 7: 3-(Imidazol-4-yl)-2-oxopropyl phosphate <=> L-Histidinol phosphate. L-Histidinol phosphate + 2-Oxoglutarate <=> 3-(Imidazol-4-yl)-2-oxopropyl phosphate + L-Glutamate (R03243, EC 2.6.1.9). Catalysed by histidinol-phosphate aminotransferase: CPHO_00760, CPHO_04470, CPHO_12120.
Step 8: L-Histidinol phosphate <=> L-Histidinol. L-Histidinol phosphate + H2O <=> L-Histidinol + Orthophosphate (R03013, EC 3.1.3.15). Catalysed by histidinol-phosphatase: CPHO_09325.
Step 9: L-Histidinol <=> L-Histidinal. L-Histidinol + NAD+ <=> L-Histidinal + NADH + H+ (R03012, EC 1.1.1.23). Catalysed by histidinol dehydrogenase: CPHO_04465.
Step 10: L-Histidinal <=> L-Histidine. L-Histidinal + H2O + NAD+ <=> L-Histidine + NADH + H+ (R01163, EC 1.1.1.23). Catalysed by histidinol dehydrogenase: CPHO_04465.

## Lysine biosynthesis, succinyl-DAP pathway, aspartate => lysine (module M00016, complete in this genome)
Step 1: L-Aspartate <=> 4-Phospho-L-aspartate. ATP + L-Aspartate <=> ADP + 4-Phospho-L-aspartate (R00480, EC 2.7.2.4). Catalysed by aspartate kinase: CPHO_01025.
Step 2: 4-Phospho-L-aspartate <=> L-Aspartate 4-semialdehyde. L-Aspartate 4-semialdehyde + Orthophosphate + NADP+ <=> 4-Phospho-L-aspartate + NADPH + H+ (R02291, EC 1.2.1.11). Catalysed by aspartate-semialdehyde dehydrogenase: CPHO_01030.
Step 3: L-Aspartate 4-semialdehyde <=> (2S,4S)-4-Hydroxy-2,3,4,5-tetrahydrodipicolinate. L-Aspartate 4-semialdehyde + Pyruvate <=> (2S,4S)-4-Hydroxy-2,3,4,5-tetrahydrodipicolinate + H2O (R10147, EC 4.3.3.7). Catalysed by 4-hydroxy-tetrahydrodipicolinate synthase: CPHO_04320, CPHO_04975.
Step 4: (2S,4S)-4-Hydroxy-2,3,4,5-tetrahydrodipicolinate <=> 2,3,4,5-Tetrahydrodipicolinate. 2,3,4,5-Tetrahydrodipicolinate + NAD+ + H2O <=> (2S,4S)-4-Hydroxy-2,3,4,5-tetrahydrodipicolinate + NADH + H+ (R04198, EC 1.17.1.8). Catalysed by 4-hydroxy-tetrahydrodipicolinate reductase: CPHO_04965. Alternatively: 2,3,4,5-Tetrahydrodipicolinate + NADP+ + H2O <=> (2S,4S)-4-Hydroxy-2,3,4,5-tetrahydrodipicolinate + NADPH + H+ (R04199, EC 1.17.1.8). Catalysed by 4-hydroxy-tetrahydrodipicolinate reductase: CPHO_04965.
Step 5: 2,3,4,5-Tetrahydrodipicolinate <=> N-Succinyl-2-L-amino-6-oxoheptanedioate. Succinyl-CoA + 2,3,4,5-Tetrahydrodipicolinate + H2O <=> CoA + N-Succinyl-2-L-amino-6-oxoheptanedioate (R04365, EC 2.3.1.117). Catalysed by 2,3,4,5-tetrahydropyridine-2,6-dicarboxylate N-succinyltransferase: CPHO_07880.
Step 6: N-Succinyl-2-L-amino-6-oxoheptanedioate <=> N-Succinyl-LL-2,6-diaminoheptanedioate. N-Succinyl-LL-2,6-diaminoheptanedioate + 2-Oxoglutarate <=> N-Succinyl-2-L-amino-6-oxoheptanedioate + L-Glutamate (R04475, EC 2.6.1.17). Catalysed by acetylornithine/N-succinyldiaminopimelate aminotransferase: argD (CPHO_06425).
Step 7: N-Succinyl-LL-2,6-diaminoheptanedioate <=> LL-2,6-Diaminoheptanedioate. N-Succinyl-LL-2,6-diaminoheptanedioate + H2O <=> Succinate + LL-2,6-Diaminoheptanedioate (R02734, EC 3.5.1.18). Catalysed by succinyl-diaminopimelate desuccinylase: CPHO_07870.
Step 8: LL-2,6-Diaminoheptanedioate <=> meso-2,6-Diaminoheptanedioate (R02735, EC 5.1.1.7). Catalysed by diaminopimelate epimerase: CPHO_05105.
Step 9: meso-2,6-Diaminoheptanedioate <=> L-Lysine. meso-2,6-Diaminoheptanedioate <=> L-Lysine + CO2 (R00451, EC 4.1.1.20). Catalysed by diaminopimelate decarboxylase: CPHO_07640.

## Gluconeogenesis, oxaloacetate => fructose-6P (module M00003, complete in this genome)
Step 1: Oxaloacetate <=> Phosphoenolpyruvate. GTP + Oxaloacetate <=> GDP + Phosphoenolpyruvate + CO2 (R00431, EC 4.1.1.32). Catalysed by phosphoenolpyruvate carboxykinase (GTP): CPHO_11365. Alternatively: ITP + Oxaloacetate <=> IDP + Phosphoenolpyruvate + CO2 (R00726, EC 4.1.1.32). Catalysed by phosphoenolpyruvate carboxykinase (GTP): CPHO_11365.
Step 2: Phosphoenolpyruvate <=> 2-Phospho-D-glycerate. Reaction R00658 (eno), as in step 9 of module M00001.
Step 3: 2-Phospho-D-glycerate <=> 3-Phospho-D-glycerate. Reaction R01518 (gpmA), as in step 8 of module M00001.
Step 4: 3-Phospho-D-glycerate <=> 3-Phospho-D-glyceroyl phosphate. Reaction R01512 (pgk), as in step 7 of module M00001.
Step 5: 3-Phospho-D-glyceroyl phosphate <=> D-Glyceraldehyde 3-phosphate. Reaction R01061 (CPHO_05810, CPHO_08610), as in step 6 of module M00001.
Step 6: D-Glyceraldehyde 3-phosphate <=> Glycerone phosphate. Reaction R01015 (CPHO_05820), as in step 5 of module M00001.
Step 7: Glycerone phosphate + D-Glyceraldehyde 3-phosphate <=> D-Fructose 1,6-bisphosphate. Reaction R01068 (CPHO_10990), as in step 4 of module M00001.
Step 8: D-Fructose 1,6-bisphosphate <=> D-Fructose 6-phosphate. D-Fructose 1,6-bisphosphate + H2O <=> D-Fructose 6-phosphate + Orthophosphate (R00762, EC 3.1.3.11). Catalysed by fructose-1,6-bisphosphatase II: glpX (CPHO_08050).

## C5 isoprenoid biosynthesis, non-mevalonate pathway (module M00096, complete in this genome)
Step 1: D-Glyceraldehyde 3-phosphate + Pyruvate <=> 1-Deoxy-D-xylulose 5-phosphate. Pyruvate + D-Glyceraldehyde 3-phosphate <=> 1-Deoxy-D-xylulose 5-phosphate + CO2 (R05636, EC 2.2.1.7). Catalysed by 1-deoxy-D-xylulose-5-phosphate synthase: CPHO_05305.
Step 2: 1-Deoxy-D-xylulose 5-phosphate <=> 2-C-Methyl-D-erythritol 4-phosphate. 2-C-Methyl-D-erythritol 4-phosphate + NADP+ <=> 1-Deoxy-D-xylulose 5-phosphate + NADPH + H+ (R05688, EC 1.1.1.267). Catalysed by 1-deoxy-D-xylulose-5-phosphate reductoisomerase: CPHO_04815.
Step 3: 2-C-Methyl-D-erythritol 4-phosphate <=> 4-(Cytidine 5'-diphospho)-2-C-methyl-D-erythritol. 2-C-Methyl-D-erythritol 4-phosphate + CTP <=> 4-(Cytidine 5'-diphospho)-2-C-methyl-D-erythritol + Diphosphate (R05633, EC 2.7.7.60). Catalysed by 2-C-methyl-D-erythritol 4-phosphate cytidylyltransferase: CPHO_02165.
Step 4: 4-(Cytidine 5'-diphospho)-2-C-methyl-D-erythritol <=> 2-Phospho-4-(cytidine 5'-diphospho)-2-C-methyl-D-erythritol. 4-(Cytidine 5'-diphospho)-2-C-methyl-D-erythritol + ATP <=> 2-Phospho-4-(cytidine 5'-diphospho)-2-C-methyl-D-erythritol + ADP (R05634, EC 2.7.1.148). Catalysed by 4-diphosphocytidyl-2-C-methyl-D-erythritol kinase: CPHO_08680.
Step 5: 2-Phospho-4-(cytidine 5'-diphospho)-2-C-methyl-D-erythritol <=> 2-C-Methyl-D-erythritol 2,4-cyclodiphosphate. 2-Phospho-4-(cytidine 5'-diphospho)-2-C-methyl-D-erythritol <=> 2-C-Methyl-D-erythritol 2,4-cyclodiphosphate + CMP (R05637, EC 4.6.1.12). Catalysed by 2-C-methyl-D-erythritol 2,4-cyclodiphosphate synthase: CPHO_02170.
Step 6: 2-C-Methyl-D-erythritol 2,4-cyclodiphosphate <=> 1-Hydroxy-2-methyl-2-butenyl 4-diphosphate. 2-C-Methyl-D-erythritol 2,4-cyclodiphosphate + 2 Reduced ferredoxin <=> 1-Hydroxy-2-methyl-2-butenyl 4-diphosphate + H2O + 2 Oxidized ferredoxin (R08689, EC 1.17.7.1). Catalysed by (E)-4-hydroxy-3-methylbut-2-enyl-diphosphate synthase: CPHO_04825. Alternatively: 1-Hydroxy-2-methyl-2-butenyl 4-diphosphate + H2O + Oxidized flavodoxin <=> 2-C-Methyl-D-erythritol 2,4-cyclodiphosphate + Reduced flavodoxin (R10859, EC 1.17.7.3). Catalysed by (E)-4-hydroxy-3-methylbut-2-enyl-diphosphate synthase: CPHO_04825.
Step 7: 1-Hydroxy-2-methyl-2-butenyl 4-diphosphate <=> Isopentenyl diphosphate. 1-Hydroxy-2-methyl-2-butenyl 4-diphosphate + 2 Reduced ferredoxin + 2 H+ <=> Isopentenyl diphosphate + 2 Oxidized ferredoxin + H2O (R05884, EC 1.17.7.4). Catalysed by 4-hydroxy-3-methylbut-2-en-1-yl diphosphate reductase: CPHO_08025.
Step 8: Isopentenyl diphosphate <=> Dimethylallyl diphosphate (R01123, EC 5.3.3.2). Catalysed by isopentenyl-diphosphate Delta-isomerase: CPHO_03455.

## Heme biosynthesis, bacteria, glutamyl-tRNA => coproporphyrin III => heme (module M00926, complete in this genome)
Step 1: L-Glutamyl-tRNA(Glu) <=> (S)-4-Amino-5-oxopentanoate. L-Glutamyl-tRNA(Glu) + NADPH + H+ <=> (S)-4-Amino-5-oxopentanoate + tRNA(Glu) + NADP+ (R04109, EC 1.2.1.70). Catalysed by glutamyl-tRNA reductase: CPHO_01645.
Step 2: (S)-4-Amino-5-oxopentanoate <=> 5-Aminolevulinate. 5-Aminolevulinate <=> (S)-4-Amino-5-oxopentanoate (R02272, EC 5.4.3.8). Catalysed by glutamate-1-semialdehyde 2,1-aminomutase: CPHO_01700.
Step 3: 5-Aminolevulinate <=> Porphobilinogen. 2 5-Aminolevulinate <=> Porphobilinogen + 2 H2O (R00036, EC 4.2.1.24). Catalysed by porphobilinogen synthase: CPHO_01660.
Step 4: Porphobilinogen <=> Hydroxymethylbilane. 4 Porphobilinogen + H2O <=> Hydroxymethylbilane + 4 Ammonia (R00084, EC 2.5.1.61). Catalysed by hydroxymethylbilane synthase: CPHO_01650.
Step 5: Hydroxymethylbilane <=> Uroporphyrinogen III. Hydroxymethylbilane <=> Uroporphyrinogen III + H2O (R03165, EC 4.2.1.75). Catalysed by uroporphyrinogen III methyltransferase / synthase: CPHO_01655.
Step 6: Uroporphyrinogen III <=> Coproporphyrinogen III. Uroporphyrinogen III <=> Coproporphyrinogen III + 4 CO2 (R03197, EC 4.1.1.37). Catalysed by uroporphyrinogen decarboxylase: CPHO_01675.
Step 7: Coproporphyrinogen III <=> Coproporphyrin III. Coproporphyrinogen III + 3 Oxygen <=> Coproporphyrin III + 3 Hydrogen peroxide (R04178, EC 1.3.3.15). Catalysed by protoporphyrinogen/coproporphyrinogen III oxidase: CPHO_01680.
Step 8: Coproporphyrin III <=> Fe-coproporphyrin III. Fe-coproporphyrin III + 2 H+ <=> Coproporphyrin III + Fe2+ (R11329, EC 4.99.1.9). Catalysed by protoporphyrin/coproporphyrin ferrochelatase: CPHO_05965.
Step 9: Fe-coproporphyrin III <=> Heme. Fe-coproporphyrin III + 2 Hydrogen peroxide <=> Heme + 2 CO2 + 4 H2O (R11522, EC 1.3.98.5). Catalysed by hydrogen peroxide-dependent heme synthase: CPHO_05320.

## Deoxyribonucleotide biosynthesis, ADP/GDP/CDP/UDP => dATP/dGTP/dCTP/dUTP (module M00053, complete in this genome)
Step 1: ADP <=> dADP. dADP + Thioredoxin disulfide + H2O <=> Thioredoxin + ADP (R02017, EC 1.17.4.1). Catalysed by ribonucleoside-diphosphate reductase alpha chain: CPHO_02760, CPHO_06730; ribonucleoside-diphosphate reductase beta chain: CPHO_02765, CPHO_06725.
Step 2: dADP <=> dATP. ATP + dADP <=> ADP + dATP (R01137, EC 2.7.4.6). Catalysed by nucleoside-diphosphate kinase: CPHO_03225.
Step 3: New starting compound: GDP <=> dGDP. dGDP + Thioredoxin disulfide + H2O <=> GDP + Thioredoxin (R02019, EC 1.17.4.1). Catalysed by ribonucleoside-diphosphate reductase alpha chain: CPHO_02760, CPHO_06730; ribonucleoside-diphosphate reductase beta chain: CPHO_02765, CPHO_06725.
Step 4: dGDP <=> dGTP. ATP + dGDP <=> ADP + dGTP (R01857, EC 2.7.4.6). Catalysed by nucleoside-diphosphate kinase: CPHO_03225.
Step 5: New starting compound: CDP <=> dCDP. dCDP + Thioredoxin disulfide + H2O <=> Thioredoxin + CDP (R02024, EC 1.17.4.1). Catalysed by ribonucleoside-diphosphate reductase alpha chain: CPHO_02760, CPHO_06730; ribonucleoside-diphosphate reductase beta chain: CPHO_02765, CPHO_06725.
Step 6: dCDP <=> dCTP. ATP + dCDP <=> ADP + dCTP (R02326, EC 2.7.4.6). Catalysed by nucleoside-diphosphate kinase: CPHO_03225.
Step 7: New starting compound: UDP <=> dUDP. dUDP + Thioredoxin disulfide + H2O <=> Thioredoxin + UDP (R02018, EC 1.17.4.1). Catalysed by ribonucleoside-diphosphate reductase alpha chain: CPHO_02760, CPHO_06730; ribonucleoside-diphosphate reductase beta chain: CPHO_02765, CPHO_06725.
Step 8: dUDP <=> dUTP. ATP + dUDP <=> ADP + dUTP (R02331, EC 2.7.4.6). Catalysed by nucleoside-diphosphate kinase: CPHO_03225.

## Methylcitrate cycle (module M00982, complete in this genome)
Step 1: Oxaloacetate + Propanoyl-CoA <=> 2-Methylcitrate. 2-Methylcitrate + CoA <=> Propanoyl-CoA + Oxaloacetate + H2O (R00931, EC 2.3.3.5). Catalysed by 2-methylcitrate synthase: CPHO_09805.
Step 2: 2-Methylcitrate <=> 2-Methyl-trans-aconitate. Reaction R11263. No gene is listed for this step.
Step 3: 2-Methyl-trans-aconitate <=> (Z)-But-2-ene-1,2,3-tricarboxylate. Reaction R11264. No gene is listed for this step.
- Alternative to steps 2-3: 2-Methylcitrate <=> (Z)-But-2-ene-1,2,3-tricarboxylate. 2-Methylcitrate <=> (Z)-But-2-ene-1,2,3-tricarboxylate + H2O (R04424, EC 4.2.1.79). Catalysed by 2-methylcitrate dehydratase: CPHO_09815.
Step 4: (Z)-But-2-ene-1,2,3-tricarboxylate <=> (2S,3R)-3-Hydroxybutane-1,2,3-tricarboxylate. (2S,3R)-3-Hydroxybutane-1,2,3-tricarboxylate <=> (Z)-But-2-ene-1,2,3-tricarboxylate + H2O (R04425, EC 4.2.1.99). Catalysed by aconitate hydratase A / 2-methylisocitrate dehydratase: acnA.
Step 5: (2S,3R)-3-Hydroxybutane-1,2,3-tricarboxylate <=> Succinate. (2S,3R)-3-Hydroxybutane-1,2,3-tricarboxylate <=> Pyruvate + Succinate (R00409, EC 4.1.3.30). Catalysed by methylisocitrate lyase: CPHO_09810.
Step 6: Succinate <=> Fumarate. Reaction R02164 (sdhA, CPHO_01345, CPHO_01335), as in step 8 of module M00009.
Step 7: Fumarate <=> (S)-Malate. Reaction R01082 (aspA), as in step 9 of module M00009.
Step 8: (S)-Malate <=> Oxaloacetate. Reaction R00342 (CPHO_03200), as in step 10 of module M00009. Alternatively: Reaction R00361 (CPHO_04865), as in step 10 of module M00009.

## Pyrimidine deoxyribonucleotide biosynthesis, UDP => dTTP (module M00938, complete in this genome)
Step 1: UDP <=> dUDP. Reaction R02018 (CPHO_02760, CPHO_06730, CPHO_02765, CPHO_06725), as in step 7 of module M00053.
Step 2: dUDP <=> dUTP. Reaction R02331 (CPHO_03225), as in step 8 of module M00053.
Step 3: dUTP <=> dUMP. dUTP + H2O <=> dUMP + Diphosphate (R02100, EC 3.6.1.23). Catalysed by dUTP diphosphatase: CPHO_05285, CPHO_08415.
Step 4: dUMP <=> dTMP. dUMP + 5,10-Methylenetetrahydrofolate <=> Dihydrofolate + dTMP (R02101, EC 2.1.1.45). Catalysed by thymidylate synthase: CPHO_09095. Alternatively: 5,10-Methylenetetrahydrofolate + dUMP + NADPH + H+ <=> Tetrahydrofolate + dTMP + NADP+ (R06613, EC 2.1.1.148). Catalysed by thymidylate synthase (FAD): CPHO_04970.
Step 5: dTMP <=> dTDP. ATP + dTMP <=> ADP + dTDP (R02094, EC 2.7.4.9). Catalysed by dTMP kinase: CPHO_09570.
Step 6: dTDP <=> dTTP. ATP + dTDP <=> ADP + dTTP (R02093, EC 2.7.4.6). Catalysed by nucleoside-diphosphate kinase: CPHO_03225.

## UDP-MurNAc biosynthesis, Fru-6P => UDP-MurNAc (module M00995, complete in this genome)
Step 1: D-Fructose 6-phosphate <=> D-Glucosamine 6-phosphate. L-Glutamine + D-Fructose 6-phosphate <=> L-Glutamate + D-Glucosamine 6-phosphate (R00768, EC 2.6.1.16). Catalysed by glutamine---fructose-6-phosphate transaminase (isomerizing): CPHO_10190.
Step 2: D-Glucosamine 6-phosphate <=> alpha-D-Glucosamine 1-phosphate. alpha-D-Glucosamine 1-phosphate <=> D-Glucosamine 6-phosphate (R02060, EC 5.4.2.10). Catalysed by phosphoglucosamine mutase: CPHO_10215.
Step 3: alpha-D-Glucosamine 1-phosphate <=> N-Acetyl-alpha-D-glucosamine 1-phosphate. Acetyl-CoA + alpha-D-Glucosamine 1-phosphate <=> CoA + N-Acetyl-alpha-D-glucosamine 1-phosphate (R05332, EC 2.3.1.157). Catalysed by bifunctional UDP-N-acetylglucosamine pyrophosphorylase / glucosamine-1-phosphate N-acetyltransferase: glmU (CPHO_08580).
Step 4: N-Acetyl-alpha-D-glucosamine 1-phosphate <=> UDP-N-acetyl-alpha-D-glucosamine. UTP + N-Acetyl-alpha-D-glucosamine 1-phosphate <=> Diphosphate + UDP-N-acetyl-alpha-D-glucosamine (R00416, EC 2.7.7.23). Catalysed by bifunctional UDP-N-acetylglucosamine pyrophosphorylase / glucosamine-1-phosphate N-acetyltransferase: glmU.
Step 5: UDP-N-acetyl-alpha-D-glucosamine <=> UDP-N-acetyl-3-(1-carboxyvinyl)-D-glucosamine. Phosphoenolpyruvate + UDP-N-acetyl-alpha-D-glucosamine <=> UDP-N-acetyl-3-(1-carboxyvinyl)-D-glucosamine + Orthophosphate (R00660, EC 2.5.1.7). Catalysed by UDP-N-acetylglucosamine 1-carboxyvinyltransferase: CPHO_02640.
Step 6: UDP-N-acetyl-3-(1-carboxyvinyl)-D-glucosamine <=> UDP-N-acetylmuramate. UDP-N-acetylmuramate + NAD+ <=> UDP-N-acetyl-3-(1-carboxyvinyl)-D-glucosamine + NADH + H+ (R03191, EC 1.3.1.98). Catalysed by UDP-N-acetylmuramate dehydrogenase: murB (CPHO_01385). Alternatively: UDP-N-acetylmuramate + NADP+ <=> UDP-N-acetyl-3-(1-carboxyvinyl)-D-glucosamine + NADPH + H+ (R03192, EC 1.3.1.98). Catalysed by UDP-N-acetylmuramate dehydrogenase: murB.

## Tryptophan biosynthesis, chorismate => tryptophan (module M00023, complete in this genome)
Step 1: Chorismate <=> Anthranilate. Chorismate + Ammonia <=> Anthranilate + Pyruvate + H2O (R00985, EC 4.1.3.27). Catalysed by anthranilate synthase component I: CPHO_12045; anthranilate synthase component II: CPHO_12050. Alternatively: Chorismate + L-Glutamine <=> Anthranilate + Pyruvate + L-Glutamate (R00986, EC 4.1.3.27). Catalysed by anthranilate synthase component I: CPHO_12045; anthranilate synthase component II: CPHO_12050.
Step 2: Anthranilate <=> N-(5-Phospho-D-ribosyl)anthranilate. N-(5-Phospho-D-ribosyl)anthranilate + Diphosphate <=> Anthranilate + 5-Phospho-alpha-D-ribose 1-diphosphate (R01073, EC 2.4.2.18). Catalysed by anthranilate phosphoribosyltransferase: CPHO_12055.
Step 3: N-(5-Phospho-D-ribosyl)anthranilate <=> 1-(2-Carboxyphenylamino)-1-deoxy-D-ribulose 5-phosphate (R03509, EC 5.3.1.24). Catalysed by indole-3-glycerol phosphate synthase / phosphoribosylanthranilate isomerase: CPHO_12060; phosphoribosyl isomerase A: CPHO_04495.
Step 4: 1-(2-Carboxyphenylamino)-1-deoxy-D-ribulose 5-phosphate <=> Indoleglycerol phosphate. 1-(2-Carboxyphenylamino)-1-deoxy-D-ribulose 5-phosphate <=> Indoleglycerol phosphate + CO2 + H2O (R03508, EC 4.1.1.48). Catalysed by indole-3-glycerol phosphate synthase: CPHO_04520; indole-3-glycerol phosphate synthase / phosphoribosylanthranilate isomerase: CPHO_12060.
Step 5: Indoleglycerol phosphate <=> L-Tryptophan. L-Serine + Indoleglycerol phosphate <=> L-Tryptophan + D-Glyceraldehyde 3-phosphate + H2O (R02722, EC 4.2.1.20). Catalysed by tryptophan synthase alpha chain: CPHO_12070; tryptophan synthase beta chain: CPHO_12065.

## Threonine biosynthesis, aspartate => homoserine => threonine (module M00018, complete in this genome)
Step 1: L-Aspartate <=> 4-Phospho-L-aspartate. Reaction R00480 (CPHO_01025), as in step 1 of module M00016.
Step 2: 4-Phospho-L-aspartate <=> L-Aspartate 4-semialdehyde. Reaction R02291 (CPHO_01030), as in step 2 of module M00016.
Step 3: L-Aspartate 4-semialdehyde <=> L-Homoserine. L-Homoserine + NAD+ <=> L-Aspartate 4-semialdehyde + NADH + H+ (R01773, EC 1.1.1.3). Catalysed by homoserine dehydrogenase: CPHO_07625. Alternatively: L-Homoserine + NADP+ <=> L-Aspartate 4-semialdehyde + NADPH + H+ (R01775, EC 1.1.1.3). Catalysed by homoserine dehydrogenase: CPHO_07625.
Step 4: L-Homoserine <=> O-Phospho-L-homoserine. ATP + L-Homoserine <=> ADP + O-Phospho-L-homoserine (R01771, EC 2.7.1.39). Catalysed by homoserine kinase: CPHO_07620.
Step 5: O-Phospho-L-homoserine <=> L-Threonine. O-Phospho-L-homoserine + H2O <=> L-Threonine + Orthophosphate (R01466, EC 4.2.3.1). Catalysed by threonine synthase: CPHO_03870.

## Mycolic acid biosynthesis, meromycolic acid + alpha-carboxyacyl-CoA + trehalose => TMM => TDM/mAGP/GMM (module M00887, complete in this genome)
Step 1: Very-long-chain acyl-CoA <=> Very-long-chain alpha-carboxyacyl-CoA. ATP + Very-long-chain acyl-CoA + HCO3- <=> ADP + Orthophosphate + Very-long-chain alpha-carboxyacyl-CoA (R13256, EC 6.4.1.-). Catalysed by acetyl-CoA/propionyl-CoA/long-chain acyl-CoA carboxylase, biotin carboxylase, biotin carboxyl carrier protein: CPHO_09795; long-chain acyl-CoA carboxylase carboxyl transferase subunit: CPHO_11405; propionyl-CoA/long-chain acyl-CoA carboxylase carboxyl transferase subunit: CPHO_09760, CPHO_09765; acyl-CoA carboxylase epsilon subunit: CPHO_09770.
Step 2: New starting compound: Meromycolic acid <=> Meromycoloyl-[acp Pks13]. ATP + Meromycolic acid + Acyl-carrier protein <=> AMP + Diphosphate + Meromycoloyl-[acp Pks13] (R13274, EC 6.2.1.-). Catalysed by fatty acyl-AMP ligase FadD32: CPHO_11430.
Step 3: Meromycoloyl-[acp Pks13] + Very-long-chain alpha-carboxyacyl-CoA + alpha,alpha-Trehalose <=> Trehalose mycolic-beta-ketoester. Meromycoloyl-[acp] + Very-long-chain alpha-carboxyacyl-CoA + alpha,alpha-Trehalose <=> Trehalose mycolic-beta-ketoester + CoA + CO2 + Acyl-carrier protein (R13275). Catalysed by polyketide synthase 13: CPHO_11410.
Step 4: Trehalose mycolic-beta-ketoester <=> Trehalose monomycolate. Trehalose monomycolate + NADP+ <=> Trehalose mycolic-beta-ketoester + NADPH + H+ (R13276). Catalysed by mycolic acid reductase: CPHO_03060.
Step 5: Trehalose monomycolate <=> Trehalose dimycolate. 2 Trehalose monomycolate <=> alpha,alpha-Trehalose + Trehalose dimycolate (R13277, EC 2.3.1.122). Catalysed by diacylglycerol O-acyltransferase / trehalose O-mycolyltransferase / mycolyltransferase Ag85: CPHO_01295, CPHO_02440, CPHO_03395, CPHO_11460.
Step 6: From the product of step 4: Trehalose monomycolate <=> mAGP. Trehalose monomycolate + AGP <=> alpha,alpha-Trehalose + mAGP (R13278, EC 2.3.1.-). Catalysed by diacylglycerol O-acyltransferase / trehalose O-mycolyltransferase / mycolyltransferase Ag85: CPHO_01295, CPHO_02440, CPHO_03395, CPHO_11460.
Step 7: From the product of step 4: Trehalose monomycolate + D-Glucose <=> Glucose monomycolate. Trehalose monomycolate + D-Glucose <=> alpha,alpha-Trehalose + Glucose monomycolate (R13280, EC 2.3.1.-). Catalysed by diacylglycerol O-acyltransferase / trehalose O-mycolyltransferase / mycolyltransferase Ag85: CPHO_01295, CPHO_02440, CPHO_03395, CPHO_11460.

## Ornithine biosynthesis, glutamate => ornithine (module M00028, complete in this genome)
Step 1: L-Glutamate <=> N-Acetyl-L-glutamate. Acetyl-CoA + L-Glutamate <=> CoA + N-Acetyl-L-glutamate (R00259, EC 2.3.1.1). Catalysed by glutamate N-acetyltransferase / amino-acid N-acetyltransferase: CPHO_06435; N-acetylglutamate synthase: CPHO_10855.
Step 2: N-Acetyl-L-glutamate <=> N-Acetyl-L-glutamate 5-phosphate. ATP + N-Acetyl-L-glutamate <=> ADP + N-Acetyl-L-glutamate 5-phosphate (R02649, EC 2.7.2.8). Catalysed by acetylglutamate kinase: CPHO_06430.
Step 3: N-Acetyl-L-glutamate 5-phosphate <=> N-Acetyl-L-glutamate 5-semialdehyde. N-Acetyl-L-glutamate 5-semialdehyde + Orthophosphate + NADP+ <=> N-Acetyl-L-glutamate 5-phosphate + NADPH + H+ (R03443, EC 1.2.1.38). Catalysed by N-acetyl-gamma-glutamyl-phosphate reductase: CPHO_06440.
Step 4: N-Acetyl-L-glutamate 5-semialdehyde <=> N-Acetylornithine. N-Acetylornithine + 2-Oxoglutarate <=> N-Acetyl-L-glutamate 5-semialdehyde + L-Glutamate (R02283, EC 2.6.1.11). Catalysed by acetylornithine/N-succinyldiaminopimelate aminotransferase: argD.
Step 5: N-Acetylornithine <=> L-Ornithine. N-Acetylornithine + L-Glutamate <=> L-Ornithine + N-Acetyl-L-glutamate (R02282, EC 2.3.1.35). Catalysed by glutamate N-acetyltransferase / amino-acid N-acetyltransferase: CPHO_06435.

## Guanine ribonucleotide biosynthesis, IMP => GDP,GTP (module M00050, complete in this genome)
Step 1: IMP <=> Xanthosine 5'-phosphate. IMP + NAD+ + H2O <=> Xanthosine 5'-phosphate + NADH + H+ (R01130, EC 1.1.1.205). Catalysed by IMP dehydrogenase: CPHO_10100, CPHO_10105.
Step 2: Xanthosine 5'-phosphate <=> GMP. ATP + Xanthosine 5'-phosphate + Ammonia <=> AMP + Diphosphate + GMP (R01230, EC 6.3.5.2). Catalysed by GMP synthase (glutamine-hydrolysing): CPHO_10090. Alternatively: ATP + Xanthosine 5'-phosphate + L-Glutamine + H2O <=> AMP + Diphosphate + GMP + L-Glutamate (R01231, EC 6.3.5.2). Catalysed by GMP synthase (glutamine-hydrolysing): CPHO_10090.
Step 3: GMP <=> GDP. ATP + GMP <=> ADP + GDP (R00332, EC 2.7.4.8). Catalysed by guanylate kinase: CPHO_05715.
Step 4: GDP <=> GTP. ATP + GDP <=> ADP + GTP (R00330, EC 2.7.4.6). Catalysed by nucleoside-diphosphate kinase: CPHO_03225.

## Coenzyme A biosynthesis, pantothenate => CoA (module M00120, complete in this genome)
Step 1: Pantothenate <=> D-4'-Phosphopantothenate. ATP + Pantothenate <=> ADP + D-4'-Phosphopantothenate (R03018, EC 2.7.1.33). Catalysed by type I pantothenate kinase: CPHO_08115.
Step 2: D-4'-Phosphopantothenate <=> (R)-4'-Phosphopantothenoyl-L-cysteine. CTP + D-4'-Phosphopantothenate + L-Cysteine <=> CMP + Diphosphate + (R)-4'-Phosphopantothenoyl-L-cysteine (R04231, EC 6.3.2.5). Catalysed by phosphopantothenoylcysteine decarboxylase / phosphopantothenate---cysteine ligase: CPHO_05725.
Step 3: (R)-4'-Phosphopantothenoyl-L-cysteine <=> Pantetheine 4'-phosphate. (R)-4'-Phosphopantothenoyl-L-cysteine <=> Pantetheine 4'-phosphate + CO2 (R03269, EC 4.1.1.36). Catalysed by phosphopantothenoylcysteine decarboxylase / phosphopantothenate---cysteine ligase: CPHO_05725.
Step 4: Pantetheine 4'-phosphate <=> Dephospho-CoA. ATP + Pantetheine 4'-phosphate <=> Diphosphate + Dephospho-CoA (R03035, EC 2.7.7.3). Catalysed by pantetheine-phosphate adenylyltransferase: CPHO_06600.
Step 5: Dephospho-CoA <=> CoA. ATP + Dephospho-CoA <=> ADP + CoA (R00130, EC 2.7.1.24). Catalysed by dephospho-CoA kinase: CPHO_06525.

## Biotin biosynthesis, pimeloyl-ACP/CoA => biotin (module M00123, complete in this genome)
Step 1: Pimeloyl-[acyl-carrier protein] <=> 8-Amino-7-oxononanoate. Pimeloyl-[acyl-carrier protein] + L-Alanine <=> 8-Amino-7-oxononanoate + Acyl-carrier protein + CO2 (R10124, EC 2.3.1.47). Catalysed by 8-amino-7-oxononanoate synthase: CPHO_10675.
Step 2: New starting compound: Pimeloyl-CoA <=> 8-Amino-7-oxononanoate. Pimeloyl-CoA + L-Alanine <=> 8-Amino-7-oxononanoate + CoA + CO2 (R03210, EC 2.3.1.47). Catalysed by 8-amino-7-oxononanoate synthase: CPHO_10675.
Step 3: 8-Amino-7-oxononanoate <=> 7,8-Diaminononanoate. S-Adenosyl-L-methionine + 8-Amino-7-oxononanoate <=> S-Adenosyl-4-methylthio-2-oxobutanoate + 7,8-Diaminononanoate (R03231, EC 2.6.1.62). Catalysed by adenosylmethionine---8-amino-7-oxononanoate aminotransferase: CPHO_02905.
Step 4: 7,8-Diaminononanoate <=> Dethiobiotin. ATP + 7,8-Diaminononanoate + CO2 <=> ADP + Orthophosphate + Dethiobiotin (R03182, EC 6.3.3.3). Catalysed by dethiobiotin synthetase: CPHO_02910.
Step 5: Dethiobiotin <=> Biotin. Dethiobiotin + Sulfur donor + 2 S-Adenosyl-L-methionine + 2 e- + 2 H+ <=> Biotin + 2 L-Methionine + 2 5'-Deoxyadenosine (R01078, EC 2.8.1.6). Catalysed by biotin synthase: CPHO_00255.

## Galactofuranan biosynthesis, decaprenyl phosphate + UDP-GlcNAc (+ dTDP-Rha/UDP-Galf) => GL-5 (module M00888, complete in this genome)
Step 1: Decaprenol phosphate + UDP-N-acetyl-D-glucosamine <=> GlcNAc-pyrophosphoryldecaprenol. UDP-N-acetyl-D-glucosamine + Decaprenol phosphate <=> UMP + GlcNAc-pyrophosphoryldecaprenol (R12075, EC 2.7.8.35). Catalysed by UDP-GlcNAc:undecaprenyl-phosphate/decaprenyl-phosphate GlcNAc-1-phosphate transferase: CPHO_07535.
Step 2: GlcNAc-pyrophosphoryldecaprenol + dTDP-L-rhamnose <=> Rhamnosyl-N-acetyl-glucosaminyl-decaprenyl diphosphate. dTDP-L-rhamnose + GlcNAc-pyrophosphoryldecaprenol <=> dTDP + Rhamnosyl-N-acetyl-glucosaminyl-decaprenyl diphosphate (R12077, EC 2.4.1.289). Catalysed by N-acetylglucosaminyl-diphospho-decaprenol L-rhamnosyltransferase: CPHO_09630.
Step 3: Rhamnosyl-N-acetyl-glucosaminyl-decaprenyl diphosphate + UDP-alpha-D-galactofuranose <=> Glycolipid 3. UDP-alpha-D-galactofuranose + Rhamnosyl-N-acetyl-glucosaminyl-decaprenyl diphosphate <=> UDP + Glycolipid 3 (R12078, EC 2.4.1.287). Catalysed by rhamnopyranosyl-N-acetylglucosaminyl-diphospho-decaprenol beta-1,3/1,4-galactofuranosyltransferase: CPHO_00655.
Step 4: Glycolipid 3 <=> Glycolipid 4. UDP-alpha-D-galactofuranose + Glycolipid 3 <=> UDP + Glycolipid 4 (R12079, EC 2.4.1.287). Catalysed by rhamnopyranosyl-N-acetylglucosaminyl-diphospho-decaprenol beta-1,3/1,4-galactofuranosyltransferase: CPHO_00655.
Step 5: Glycolipid 4 <=> Glycolipid 5. UDP-alpha-D-galactofuranose + Glycolipid 4 <=> UDP + Glycolipid 5 (R12080, EC 2.4.1.288). Catalysed by galactofuranosylgalactofuranosylrhamnosyl-N-acetylglucosaminyl-diphospho-decaprenol beta-1,5/1,6-galactofuranosyltransferase: CPHO_11480.

## Adenine ribonucleotide biosynthesis, IMP => ADP,ATP (module M00049, complete in this genome)
Step 1: IMP <=> N6-(1,2-Dicarboxyethyl)-AMP. GTP + IMP + L-Aspartate <=> GDP + Orthophosphate + N6-(1,2-Dicarboxyethyl)-AMP (R01135, EC 6.3.4.4). Catalysed by adenylosuccinate synthase: CPHO_10975.
Step 2: N6-(1,2-Dicarboxyethyl)-AMP <=> AMP. N6-(1,2-Dicarboxyethyl)-AMP <=> Fumarate + AMP (R01083, EC 4.3.2.2). Catalysed by adenylosuccinate lyase: CPHO_02350.
Step 3: AMP <=> ADP. ATP + AMP <=> 2 ADP (R00127, EC 2.7.4.3). Catalysed by adenylate kinase: CPHO_10325.
Step 4: ADP <=> ATP. ATP + NDP <=> ADP + Nucleoside triphosphate (R00331, EC 2.7.4.6). Catalysed by nucleoside-diphosphate kinase: CPHO_03225.

## C1-unit interconversion, prokaryotes (module M00140, complete in this genome)
Step 1: Tetrahydrofolate <=> 5,10-Methylenetetrahydrofolate. 5,10-Methylenetetrahydrofolate + Glycine + H2O <=> Tetrahydrofolate + L-Serine (R00945, EC 2.1.2.1). Catalysed by glycine hydroxymethyltransferase: CPHO_08110.
